Model Exported from COBRA Toolbox (emilpaulitz/PCM): MetaCyc:trans-zeatin biosynthesis
Organism: an organism or community that the file does not name
3 reactions and 1 gene.

reaction | equation | compartment | EC | gene rule | PMID
R04038: 2-isopentenyl-diphosphate:AMP delta2-isopentenyltransferase | Adenosine 5-monophosphate + 2 H+, proton + Dimethylallyl_diphosphate + 0.447825 prot_standard => Diphosphate, Pyrophosphate + N6-Prenyladenosine 5'-phosphate | chloroplast | 2.5.1.27 | - | -
R08051: dimethylallyl-diphosphate:ATP dimethylallyltransferase | Adenosine 5-triphosphate + 4 H+, proton + Dimethylallyl_diphosphate + 3.48529 prot_G00004 => Diphosphate, Pyrophosphate + N6-Prenyladenosine 5'-triphosphate | chloroplast | 2.5.1.112 | ATBay_0_1G33310 | -
R08052: dimethylallyl-diphosphate:ADP dimethylallyltransferase | Adenosine 5-diphosphate + 3 H+, proton + Dimethylallyl_diphosphate + 1.28291 prot_G00004 => Diphosphate, Pyrophosphate + N6-Prenyladenosine 5'-diphosphate | chloroplast | 2.5.1.112 | ATBay_0_1G33310 | -